One subsystem of Path2Models BMID000000140322, a genome-scale metabolic model of Salmonella enteritidis PT4 (strain P125109): 4 reactions and 3 genes.
The model assigns no subsystems; reactions are grouped by the KEGG pathway of their KEGG reaction, so a group may be only a fragment of its pathway. Arrows are two-way because the pipeline did not curate directions.

1. Glutathione: 15-HPETE oxidoreductase, EC 1.11.1.9
   15(S)-HPETE(1-) + 2 glutathione <=> glutathione disulfide(2-) + H2O + 15(S)-HETE(1-)  (intracellular)
   Genes: SEN1703

2. Glutathione: 5-HPETE oxidoreductase, EC 1.11.1.9
   2 glutathione + 5(S)-HPTE <=> glutathione disulfide(2-) + H2O + 5-hydroxy-6E,8Z,11Z,14Z-icosatetraenoate  (intracellular)
   Genes: SEN1703

3. Phosphatidylcholine 2-acylhydrolase, EC 3.1.1.4
   arachidonate + 1-acylglycerophosphocholine <=> a 1,2-diacyl-sn-glycero-3-phosphocholine + H2O  (intracellular)
   Genes: SEN3752

4. (5-Glutamyl)-peptide:amino-acid 5-glutamyltransferase, EC 2.3.2.2
   H(+) + an L-amino acid + leukotriene C4 <=> 5-L-glutamyl amino acid + leukotriene D4  (intracellular)
   Genes: SEN3374

Genes: SEN1703, SEN3752, SEN3374

Subsystem: Arachidonic acid metabolism